Starch and sucrose metabolism in an organism or community that the file does not name
Subsystem of P. dorei H1 (complicatedZ/CGP), a genome-scale metabolic model of an organism or community that the file does not name. It holds 10 reactions and 14 genes.
The model file names no subsystems; reactions are grouped by the subsystem or pathway that their identifiers have in BiGG, VMH, KEGG or MetaCyc, so a group may be only a fragment of its pathway.

- H2O + Maltose => 2 D-Glucose in the cytosol. maltose glucohydrolase (EC 3.2.1.20), encoded by DHBNJBAL_03641 or DHBNJBAL_03679 or DHBNJBAL_04086 or DHBNJBAL_02914 or DHBNJBAL_00355.
- Maltose + Maltotetraose <=> D-Glucose + Maltopentaose in the cytosol. Amylomaltase (maltotetraose) (EC 2.4.1.25, 2.4.1.8, 3.2.1.20), encoded by DHBNJBAL_04432.
- Phosphate + Maltose <=> D-Glucose + beta-D-Glucose 1-phosphate in the cytosol. Maltose:phosphate 1-beta-D-glucosyltransferase (EC 2.4.1.8), encoded by DHBNJBAL_02118.
- Maltose + Maltopentaose <=> D-Glucose + Maltohexaose in the cytosol. Amylomaltase (maltopentaose) (EC 2.4.1.25, 2.4.1.8, 3.2.1.20), encoded by DHBNJBAL_04432.
- Maltose + Amylotriose <=> D-Glucose + Maltotetraose in the cytosol. Amylomaltase (maltotriose) (EC 2.4.1.25, 2.4.1.8, 3.2.1.20), encoded by DHBNJBAL_04432.
- H2O + TRHL <=> 2 D-Glucose in the cytosol. alpha,alpha-Trehalose glucohydrolase (EC 3.2.1.28), encoded by DHBNJBAL_03200 or DHBNJBAL_03200.
- beta-D-Glucose 1-phosphate <=> beta-D-Glucose 6-phosphate in the cytosol. beta-D-Glucose 1-phosphate 1,6-phosphomutase (EC 5.4.2.6), encoded by DHBNJBAL_02722.
- H2O + Trehalose 6-phosphate => Phosphate + TRHL in the cytosol. Trehalose-6-phosphate phosphohydrolase (EC 3.1.3.12), encoded by DHBNJBAL_01879.
- CTP + Glucose-1-phosphate => PPi + CDP-glucose in the cytosol. CTP:alpha-D-glucose-1-phosphate cytidylyltransferase (EC 2.7.7.33), encoded by DHBNJBAL_01829.
- H2O + CELB => 2 D-Glucose in the cytosol. cellobiose glucohydrolase (EC 3.2.1.21, 3.2.1.74), encoded by DHBNJBAL_04068 or DHBNJBAL_04069 or DHBNJBAL_03807.

Genes: DHBNJBAL_03641, DHBNJBAL_03679, DHBNJBAL_04086, DHBNJBAL_02914, DHBNJBAL_00355, DHBNJBAL_04432, DHBNJBAL_02118, DHBNJBAL_01879, DHBNJBAL_02722, DHBNJBAL_01829, DHBNJBAL_04068, DHBNJBAL_04069, DHBNJBAL_03807, DHBNJBAL_03200